p-cymene degradation to p-cumate in an organism or community that the file does not name
Subsystem of 378_genome (pavan-kumar-s/community_modelling), a genome-scale metabolic model of an organism or community that the file does not name. It holds 5 reactions and 1 gene.

reaction | equation | compartment | EC | gene rule | PMID
rxn01032_c0: Benzaldehyde:NAD+ oxidoreductase | H2O + NAD + Benzaldehyde ⇌ 2 H+ + NADH + Benzoate | cytosol | 1.2.1.29 | NODE_1_2214897_2216339 | -
rxn01918_c0: Gentisate aldehyde:NAD+ oxidoreductase | H2O + NAD + Gentisate aldehyde ⇌ 2 H+ + NADH + Gentisate | cytosol | 1.2.1.29 | NODE_1_2214897_2216339 | -
rxn01943_c0: 4-Hydroxyphenylacetaldehyde:NAD+ oxidoreductase | H2O + NAD + 4-Hydroxyphenylacetaldehyde ⇌ 2 H+ + NADH + 4-Hydroxyphenylacetate | cytosol | 1.2.1.29 | NODE_1_2214897_2216339 | -
rxn02364_c0: 3,4-Dihydroxyphenylacetaldehyde:NAD+ oxidoreductase | H2O + NAD + Protocatechuatealdehyde ⇌ 2 H+ + NADH + Homoprotocatechuate | cytosol | 1.2.1.29 | NODE_1_2214897_2216339 | -
rxn03550_c0: p-cumic aldehyde:NAD+ oxidoreductase | H2O + NAD + Cuminaldehyde ⇌ 2 H+ + NADH + p-Cumate | cytosol | 1.2.1.29 | NODE_1_2214897_2216339 | -